Pyruvate metabolism in Staphylococcus warneri
Subsystem of 1292.160 (emmamglass/Bacterial_Pathogens_GENRE_Database), a genome-scale metabolic model of Staphylococcus warneri. It holds 16 reactions and 25 genes.
The model file names no subsystems; reactions are grouped by the subsystem or pathway that their identifiers have in BiGG, VMH, KEGG or MetaCyc, so a group may be only a fragment of its pathway.
The model names genes by KEGG entries, such as mcht:MCHIJ_28720. These are probably homologs, not this organism's own genes.

1. (R)-S-Lactoylglutathione methylglyoxal-lyase (isomerizing), EC 4.4.1.5
   (R)-S-Lactoylglutathione <=> GSH + 2-Oxopropanal  (cytosol)
   Genes: mcht:MCHIJ_28720 or ppsc:EHS13_03290

2. Glyoxalase Ii, EC 3.1.2.6
   H2O + (R)-S-Lactoylglutathione <=> GSH + H+ + D-Lactate  (cytosol)
   Genes: myg:ASO20_01050 or tur:AT726_10585 or swa:A284_05990 or sha:SH1371 or msr:AU15_20045 or phx:KGNDJEFE_00345

3. D-Lactate Dehydrogenase, EC 1.1.1.28
   D-Lactate + NAD <=> NADH + Pyruvate + H+  (cytosol)
   Genes: sdo:SD1155_02350 or swa:A284_01670

4. Pyruvate:oxygen 2-oxidoreductase (phosphorylating), EC 1.2.3.3
   O2 + Phosphate + Pyruvate + H+ => Acetylphosphate + CO2 + H2O2  (cytosol)
   Genes: swa:A284_01765

5. Acylphosphatase, EC 3.6.1.7
   H2O + Acetylphosphate => Phosphate + Acetate + H+  (cytosol)
   Genes: swa:A284_06630

6. ATP:acetate adenylyltransferase, EC 6.2.1.1
   ATP + Acetate => Acetyl adenylate + PPi  (cytosol)
   Genes: lok:Loa_02491 or sdo:SD1155_02855 or swa:A284_05115

7. Acetyl Adenylate:Coa Acetyltransferase, EC 6.2.1.1
   CoA + Acetyl adenylate <=> AMP + Acetyl-CoA + H+  (cytosol)
   Genes: lok:Loa_02491 or sdo:SD1155_02855 or swa:A284_05115

8. Pyruvate Formate Lyase, EC 2.3.1.54
   CoA + Pyruvate <=> Acetyl-CoA + Formate  (cytosol)
   Genes: sdo:SD1155_03495

9. 'malic' enzyme, EC 1.1.1.38, 1.1.1.39
   NAD + L-Malate <=> NADH + CO2 + Pyruvate  (cytosol)
   Genes: sdo:SD1155_10520

10. NTP:pyruvate O2-phosphotransferase, EC 2.7.1.40
   NTP + Pyruvate <=> NDP + Phosphoenolpyruvate + H+  (cytosol)
   Genes: swa:A284_05305

11. Ppdk, EC 2.7.9.1
   ATP + Phosphate + Pyruvate => PPi + AMP + Phosphoenolpyruvate + 2 H+  (cytosol)
   Genes: sdo:SD1155_02850

12. Aldehyde Dehydrogenase, EC 1.2.1.22, 1.2.1.23, 1.2.1.3
   H2O + NAD + 2-Oxopropanal <=> NADH + Pyruvate + 2 H+  (cytosol)
   Genes: sdo:SD1155_02295

13. D-Lactaldehyde Dehydrogenase, EC 1.1.1.21, 1.1.1.78, 1.1.1.79
   D-Lactaldehyde + NAD <=> NADH + H+ + 2-Oxopropanal  (cytosol)
   Genes: arw:MB46_09420

14. (R)-Lactate Hydro-Lyase, EC 4.2.1.130
   H2O + 2-Oxopropanal => H+ + D-Lactate  (cytosol)
   Genes: swa:A284_11100

15. (S)-Malate:(acceptor) oxidoreductase, EC 1.1.5.4
   FAD + L-Malate <=> FADH2 + Oxaloacetate  (cytosol)
   Genes: swa:A284_02685 or swa:A284_01420 or scar:DWB96_13060

16. (S)-lactaldehyde:NAD+ oxidoreductase, EC 1.2.1.-, 1.2.1.21, 1.2.1.22
   L-Lactaldehyde + H2O + NAD <=> NADH + 2 H+ + L-Lactate  (cytosol)
   Genes: sdo:SD1155_02295

Genes: mcht:MCHIJ_28720, ppsc:EHS13_03290, swa:A284_01765, swa:A284_02685, swa:A284_01420, scar:DWB96_13060, sdo:SD1155_10520, sdo:SD1155_02350, swa:A284_01670, swa:A284_05305, myg:ASO20_01050, tur:AT726_10585, swa:A284_05990, sha:SH1371, msr:AU15_20045, phx:KGNDJEFE_00345, swa:A284_06630, sdo:SD1155_03495, lok:Loa_02491, sdo:SD1155_02855, swa:A284_05115, sdo:SD1155_02850, sdo:SD1155_02295, arw:MB46_09420, swa:A284_11100